CoA synthesis in Streptococcus pneumoniae GA60080
Subsystem of AGORA2 Streptococcus pneumoniae GA60080, a genome-scale metabolic model of Streptococcus pneumoniae GA60080, version 2.01. It holds 8 reactions and 7 genes.

1. acyl-carrier protein synthase (ACPS1), EC 2.7.8.7
   apoprotein + Coenzyme A -> acyl carrier protein + proton + adenosine 3,5-bismonophosphate(4-)  (cytosol)
   Genes: CN46_RS11315

2. 2 dehydropantoate 2 reductase (DPRr), EC 1.1.1.169
   2-Dehydropantoate + proton + Nicotinamide adenine dinucleotide phosphate - reduced <-> Nicotinamide adenine dinucleotide phosphate + (R)-Pantoate  (cytosol)
   Genes: CN46_RS05345

3. Pantothenate Kinase (PNTK), EC 2.7.1.33
   ATP + (R)-Pantothenate -> D-4-Phosphopantothenate + ADP + proton  (cytosol)
   Genes: CN46_RS07215

4. Phosphopantothenate-Cysteine Ligase (PPNCL3), EC 6.3.2.-, 6.3.2.5
   D-4-Phosphopantothenate + ATP + L-cysteine -> N-((R)-4-Phosphopantothenoyl)-L-cysteine + AMP + proton + Diphosphate  (cytosol)
   Genes: CN46_RS08990

5. Phosphopantothenoylcysteine Decarboxylase (PPCDC), EC 4.1.1.36
   N-((R)-4-Phosphopantothenoyl)-L-cysteine + proton -> Carbon dioxide + Pantetheine 4-phosphate  (cytosol)
   Genes: CN46_RS08990 and CN46_RS08995

6. Phosphopantetheine Adenylyltransferase (Ec 2.7.7.3) (PTPAT)
   ATP + proton + Pantetheine 4-phosphate -> Dephospho-CoA + Diphosphate  (cytosol)
   Genes: CN46_RS12750

7. Dephospho Coenzyme A Kinase (DPCOAK), EC 2.7.1.24
   ATP + Dephospho-CoA -> ADP + Coenzyme A + proton  (cytosol)
   Genes: CN46_RS07890

8. (R)-4-Phosphopantothenate:L-Cysteine Ligase Ec:6.3.2.5 (r0671)
   D-4-Phosphopantothenate + CTP + L-cysteine -> N-((R)-4-Phosphopantothenoyl)-L-cysteine + CMP + proton + Diphosphate  (cytosol)
   Genes: CN46_RS08990

Genes: CN46_RS11315, CN46_RS07890, CN46_RS05345, CN46_RS07215, CN46_RS08990, CN46_RS08995, CN46_RS12750